Glucosinolate biosynthesis in Veillonella rogosae JCM 15642
Subsystem of 1298595.6 (emmamglass/ProbioticsAndWomensHealth), a genome-scale metabolic model of Veillonella rogosae JCM 15642. It holds 6 reactions and 1 gene.
The model file names no subsystems; reactions are grouped by the subsystem or pathway that their identifiers have in BiGG, VMH, KEGG or MetaCyc, so a group may be only a fragment of its pathway.
Gene identifiers with a prefix, such as vdn:NCTC11831_00085, appear to be sequence matches in KEGG and can belong to other species.

reaction | equation | compartment | EC | gene rule | PMID
2-(2'-methylthio)ethylmalate hydroxymutase | 2-(2'-Methylthio)ethylmalate <-> 3-(2'-Methylthio)ethylmalate | cytosol | 5.4.4.- | vdn:NCTC11831_00085 | -
2-(3'-methylthio)heptylmalate hydroxymutase | 2-(7'-Methylthio)heptylmalate <-> 3-(7'-Methylthio)heptylmalate | cytosol | 5.4.4.- | vdn:NCTC11831_00085 | -
2-(3'-methylthio)butylmalate hydroxymutase | 2-(4'-Methylthio)butylmalate <-> 3-(4'-Methylthio)butylmalate | cytosol | 5.4.4.- | vdn:NCTC11831_00085 | -
2-(3'-methylthio)pentylmalate hydroxymutase | 2-(5'-Methylthio)pentylmalate <-> 3-(5'-Methylthio)pentylmalate | cytosol | 5.4.4.- | vdn:NCTC11831_00085 | -
2-(3'-methylthio)hexylmalate hydroxymutase | 2-(6'-Methylthio)hexylmalate <-> 3-(6'-Methylthio)hexylmalate | cytosol | 5.4.4.- | vdn:NCTC11831_00085 | -
2-(3'-methylthio)propylmalate hydroxymutase | 2-(3'-Methylthio)propylmalate <-> 3-(3'-Methylthio)propylmalate | cytosol | 5.4.4.- | vdn:NCTC11831_00085 | -